One subsystem of VYCS01-draft (chinnyy/Gapseq_sponge_MAGs), a genome-scale metabolic model of an organism or community that the file does not name: 3 reactions and 3 genes.

- 2-Oxoglutarate + L-Cysteine <=> L-Glutamate + Mercaptopyruvate in the cytosol. L-Cysteine:2-oxoglutarate aminotransferase (EC 2.6.1.1), encoded by contig_1_527768_526629 or contig_1_304857_303691.
- Mercaptopyruvate + HCN <=> Pyruvate + H+ + Thiocyanate in the cytosol. 3-mercaptopyruvate:cyanide sulfurtransferase (EC 2.8.1.2), encoded by contig_1_42868_43644.
- HCN + Thioglycol <=> H+ + Thiocyanate + Ethanol in the cytosol. Mercaptoethanol:cyanide sulfurtransferase (EC 2.8.1.2), encoded by contig_1_42868_43644.

Subsystem: L-cysteine degradation III